28091.9 (emmamglass/PATHGENN), a genome-scale metabolic model of Neisseria weaveri: subsystems with one or two reactions
The model file names no subsystems; reactions are grouped by the subsystem or pathway that their identifiers have in BiGG, VMH, KEGG or MetaCyc, so a group may be only a fragment of its pathway.
Identifiers like nsr:NS506_03881 are KEGG genes, often of other species, which seem to stand in for this genome's matching genes.

cyanate degradation
- H+ + H2CO3 ⇌ H2O + CO2 in the cytosol. Carbonic acid hydro-lyase (EC 4.2.1.1), encoded by nsr:NS506_03881 or shi:Shel_09780 or nwe:SAMEA3174300_1573.

Taurine and hypotaurine metabolism
- Acetate + ATP ⇌ Acetylphosphate + ADP in the cytosol. Acetate Kinase (Ec:2.7.2.1) (EC 2.7.2.15), encoded by achr:C2U31_11105 or nwe:SAMEA3174300_0730 or nwe:SAMEA3174300_1351.
- Phosphate + Acetyl-CoA ⇌ CoA + Acetylphosphate in the cytosol. Acetyl-Coa:Phosphate Acetyltransferase (EC 2.3.1.8), encoded by nwe:SAMEA3174300_1132.

superpathway of cytosolic glycolysis (plants), pyruvate dehydrogenase and TCA cycle
- 2-Oxoglutarate + NAD + CoA ⇌ NADH + CO2 + Succinyl-CoA in the cytosol. 2-Oxoglutarate dehydrogenase complex (EC 1.2.1.M9, 1.2.4.2, 1.8.1.4), encoded by nwe:SAMEA3174300_0879 or nwe:SAMEA3174300_0878 or nwe:SAMEA3174300_1369 or nwe:SAMEA3174300_0880 or nwe:SAMEA3174300_0722.

Butanoate metabolism
- (S,S)-2,3-Butanediol + NAD ⇌ NADH + H+ + ACTN in the cytosol. (S,S)-Butane-2,3-diol:NAD+ oxidoreductase (EC 1.1.1.76), encoded by psil:PMA3_11780.
- ACTN + NAD ⇌ DTYL + NADH + H+ in the cytosol. Acetoin:NAD+ oxidoreductase (EC 1.1.1.-, 1.1.1.304, 1.1.1.5), encoded by psil:PMA3_11780.

Naphthalene degradation
- (2-Naphthyl)methanol + NAD ⇌ 2-Naphthaldehyde + NADH + H+ in the cytosol. Alcohol:Nad+ Oxidoreductase (EC 1.1.1.1), encoded by pca:Pcar_2506 or nwe:SAMEA3174300_1348 or nwe:SAMEA3174300_1246 or std:SPPN_10495.
- 1-Naphthalenemethanol + NAD ⇌ 1-Naphthaldehyde + NADH + H+ in the cytosol. 1-Hydroxymethylnaphthalene:Nad+ Oxidoreductase (EC 1.1.1.1), encoded by pca:Pcar_2506 or nwe:SAMEA3174300_1348 or nwe:SAMEA3174300_1246 or std:SPPN_10495.

Retinol metabolism
- Retinol + NAD ⇌ Retinal + NADH + H+ in the cytosol. Retinol Dehydrogenase (EC 1.1.1.1, 1.1.1.105), encoded by pca:Pcar_2506 or nwe:SAMEA3174300_1348 or std:SPPN_10495.

D-Alanine metabolism
- L-Alanine ⇌ D-Alanine in the cytosol. ALAR (EC 5.1.1.1), encoded by nwe:SAMEA3174300_1153.
- 2 D-Alanine + ATP → ADP + Phosphate + H+ + Ala-Ala in the cytosol. ALAALAr (EC 6.3.2.4), encoded by nwe:SAMEA3174300_1584.

Kdo transfer to lipid IVA III (Chlamydia)
- CMP-KDO + kdo2-lipid iva ⇌ Kdo3-lipid IVA + CMP + H+ in the cytosol. Cmp-3-Deoxy-D-Manno-Oct-2-Ulosonate:(Kdo)2-Lipid Iva 3-Deoxy-D-Manno-Oct-2-Ulosonate Transferase [(2->8) Glycosidic Bond-Forming] (EC 2.4.99.14), encoded by nwe:SAMEA3174300_1768 or hhl:Halha_2401.

Biosynthesis of type II polyketide backbone
- 7,9,12-Octaketide intermediate 2 ⇌ 7,9,12-Octaketide intermediate 3 + 2 H2O in the cytosol. R09265 (EC 4.2.1.-), encoded by ssyi:EKG83_32185.

pyruvate fermentation to acetate and lactate I
- NAD + CoA + Pyruvate ⇌ NADH + CO2 + Acetyl-CoA in the cytosol. Pyruvate Dehydrogenase (EC 1.2.1.-, 1.2.1.M10, 1.2.4.1), encoded by nwe:SAMEA3174300_0878 or nwe:SAMEA3174300_1369 or nwe:SAMEA3174300_0722 or nwe:SAMEA3174300_0724 or nwe:SAMEA3174300_0723.

Biosynthesis of ansamycins
- AminoDHS → AHBA + H2O + H+ in the cytosol. rxn04448 (EC 4.2.1.144), encoded by ccz:CCALI_00632.
- Aminofructose 6-phosphate + ribose-5-phosphate ⇌ Iminoerythrose 4-phosphate + Sedoheptulose7-phosphate in the cytosol. 1-deoxy-1-imino-D-erythrose 4-phosphate synthase (EC 2.2.1.1), encoded by nwe:SAMEA3174300_1203.

superpathway of seleno-compound metabolism
- Selenide + O-Acetyl-L-serine ⇌ Selenocysteine + Acetate in the cytosol. O3-Acetyl-L-serine acetate-lyase (adding hydrogen sulfide) (EC 2.5.1.47), encoded by nwe:SAMEA3174300_0866 or pfla:Pflav_073950.

Biosynthesis of unsaturated fatty acids
- 3-Oxostearoyl-CoA + NADPH + H+ ⇌ 3-Hydroxystearoyl-CoA + NADP in the cytosol. rxn07573 (EC 1.1.1.-), encoded by nwe:SAMEA3174300_0112 or rpa:RPA4596 or nwe:SAMEA3174300_1190.

S-methyl-5'-thioadenosine degradation III
- methylthioribose-1-phosphate + HYXN → 5'-Deoxy-5'-methylthioinosine + Phosphate in the cytosol. S-Methyl-5'-Thioinosine:Phosphate S-Methyl-5-Thio-Alpha-D-Ribosyl-Transferase (EC 2.4.2.44), encoded by nwe:SAMEA3174300_0313.

Lipoic acid metabolism
- Apoprotein + Octanoyl-ACP ⇌ Protein N6-(octanoyl)lysine + H+ + ACP in the cytosol. octanoyl-[acp]:protein N6-octanoyltransferase (EC 2.3.1.181), encoded by nwe:SAMEA3174300_0935.

Butirosin and neomycin biosynthesis
- NADPH + FMN + H+ ⇌ NADP + FMNH2 in the cytosol. FMN reductase (EC 1.5.1.-, 1.5.1.29, 1.5.1.38), encoded by nwe:SAMEA3174300_1525 or nwe:SAMEA3174300_1074.
- NAD + FMNH2 ⇌ NADH + FMN + H+ in the cytosol. FMNH2:NAD+ oxidoreductase (EC 1.5.1.-, 1.5.1.29, 1.5.1.39), encoded by lje:BUE77_07795 or nwe:SAMEA3174300_1074 or nwe:SAMEA3174300_1574.

Synthesis and degradation of ketone bodies
- Acetoacetate + Succinyl-CoA ⇌ Acetoacetyl-CoA + Succinate in the cytosol. Succinyl-Coa:Acetoacetate Coa-Transferase (EC 2.8.3.5), encoded by nwe:SAMEA3174300_0903 or nwe:SAMEA3174300_0904.

Limonene and pinene degradation
- (4S,7R)-4-Isopropenyl-7-methyl-2-oxo-oxepanone + H2O → (3S)-6-Hydroxy-3-isopropenyl-heptanoate + H+ in the cytosol. 4-isopropenyl-7-methyloxepan-2-one lactonohydrolase (EC 3.1.1.83), encoded by lmoi:VV02_08280 or lmoi:VV02_16325.
- Perillaldehyde + H2O + NAD ⇌ Perillic acid + NADH + 2 H+ in the cytosol. Aldehyde:NAD+ oxidoreductase (EC 1.2.1.3), encoded by nwe:SAMEA3174300_1081.

Caprolactam degradation
- 2-Oxepanone + H2O → 6-Hydroxyhexanoate + H+ in the cytosol. epsilon-Caprolactone lactonohydrolase (EC 3.1.1.-, 3.1.1.17), encoded by lmoi:VV02_08280 or lmoi:VV02_16325.

Sphingolipid metabolism
- Sulfatide + H2O ⇌ Cerebroside + Sulfate + H+ in the cytosol. Sulfatide sulfohydrolase (EC 3.1.6.1, 3.1.6.8), encoded by vir:X953_15095 or pcay:FRD00_07775.
- Digalactosylceramide + H2O ⇌ beta D-Galactose + Cerebroside in the cytosol. Digalactosylceramide galactohydrolase (EC 3.2.1.22), encoded by gsn:YC6258_03014.

Steroid hormone biosynthesis
- Estrone 3-sulfate + H2O → Estrone + Sulfate + H+ in the cytosol. Estrone 3-sulfate sulfohydrolase (EC 3.1.6.1, 3.1.6.2), encoded by vir:X953_15095 or pcay:FRD00_07775.

Glycosphingolipid biosynthesis - ganglio series
- GM2 + H2O ⇌ N-Acetyl-beta-D-galactosamine + GM3 in the cytosol. N-Acetyl-D-galactosaminyl-(N-acetylneuraminyl)-D-galactosyl-D- glucosylceramide N-acetylhexosaminohydrolase (EC 3.2.1.52), encoded by koa:H3L93_07785 or gdj:Gdia_1396.

Lysine degradation
- 5-Oxopentanoate + H2O + NAD ⇌ Glutarate + NADH + 2 H+ in the cytosol. glutarate-semialdehyde:NAD+ oxidoreductase (EC 1.2.1.20), encoded by nwe:SAMEA3174300_1400.

Inositol phosphate metabolism
- Inositol 1-phosphate + H2O → L-Inositol + Phosphate in the cytosol. 1D-myo-Inositol 1-phosphate phosphohydrolase (EC 3.1.3.25), encoded by nwe:SAMEA3174300_2052 or nwe:SAMEA3174300_1137.
- Inositol 4-phosphate + H2O → Phosphate + L-Inositol in the cytosol. 1D-myo-Inositol 4-phosphate phosphohydrolase (EC 3.1.3.25), encoded by nwe:SAMEA3174300_2052 or nwe:SAMEA3174300_1137.

Carbon fixation in photosynthetic organisms
- D-fructose-6-phosphate + Glyceraldehyde3-phosphate ⇌ D-Xylulose5-phosphate + D-Erythrose4-phosphate in the cytosol. Transketolase, Putative (EC 2.2.1.1), encoded by nwe:SAMEA3174300_1203.
- Glycerone-phosphate + D-Erythrose4-phosphate ⇌ Sedoheptulose 1,7-bisphosphate in the cytosol. Sedoheptulose 1,7-Bisphosphate D-Glyceraldehyde-3-Phosphate-Lyase (EC 4.1.2.-, 4.1.2.13), encoded by nwe:SAMEA3174300_1780.

Aminoacyl-tRNA biosynthesis
- Glu-tRNA(Gln) + H2O + ATP + L-Glutamine ⇌ Gln-tRNA(Gln) + ADP + Phosphate + L-Glutamate + H+ in the cytosol. Glu-Trna(Gln):L-Glutamine Amido-Ligase(Adp-Forming) (EC 6.3.5.7), encoded by nwe:SAMEA3174300_0709 or nwe:SAMEA3174300_0715 or nwe:SAMEA3174300_0714.
- Asn-tRNA(Asn) + ADP + Phosphate + L-Glutamate + 2 H+ ⇌ Asp-tRNA(Asn) + H2O + ATP + L-Glutamine in the cytosol. Asp-tRNA(Asn):L-glutamine amido-ligase (ADP-forming) (EC 6.3.5.6), encoded by nwe:SAMEA3174300_0709 or nwe:SAMEA3174300_0715 or nwe:SAMEA3174300_0714.

molybdenum cofactor biosynthesis
- Molybdopterin + ATP ⇌ 5'-O-{[({[(5aR,8R,9aR)-2-amino-4-oxo-6-sulfanyl-7-sulfido-3,5,5a,8,9a,10-hexahydro-4H-pyrano[3,2-g]pteridin-8-yl]methoxy}phosphinato)oxy]phosphinato}adenosine + PPi in the cytosol. ATP:molybdopterin adenylyltransferase (EC 2.7.7.75), encoded by rpne:NCTC8284_03738.
- Molybdate + 5'-O-{[({[(5aR,8R,9aR)-2-amino-4-oxo-6-sulfanyl-7-sulfido-3,5,5a,8,9a,10-hexahydro-4H-pyrano[3,2-g]pteridin-8-yl]methoxy}phosphinato)oxy]phosphinato}adenosine + H+ ⇌ Mo-molybdopterin + H2O + AMP in the cytosol. Adenylyl-Molybdopterin:Molybdate Molybdate Transferase (Amp-Forming) (EC 2.10.1.1), encoded by aai:AARI_04680 or iva:Isova_2221.

Phosphonate and phosphinate metabolism
- Demethylphosphinothricin + Acetyl-CoA ⇌ N-Adpt + CoA + H+ in the cytosol. acetyl-CoA:demethylphosphinothricin N-acetyltransferase (EC 2.3.1.-, 2.3.1.183), encoded by mmw:Mmwyl1_0488.

glycerol degradation V
- Glycerone + Phosphoenolpyruvate → Pyruvate + Glycerone-phosphate in the cytosol. Phosphoenolpyruvate:glycerone phosphotransferase (EC 2.7.1.121), encoded by sacg:FDZ84_06215.

enterobacterial common antigen biosynthesis
- UDP-N-acetylglucosamine + Undecaprenylphosphate ⇌ Undecaprenyl diphospho N-acetyl-glucosamine + UMP in the cytosol. Udp-N-Acetyl-D-Glucosamine:Undecaprenyl-Phosphate N-Acetyl-D-Glucosamine Phosphotransferase (EC 2.7.8.33), encoded by gur:Gura_3046.

Ascorbate and aldarate metabolism
- Glucurone + 2 H2O + NAD ⇌ D-Glucarate + NADH + 3 H+ in the cytosol. D-Glucuronolactone:NAD+ oxidoreductase (EC 1.2.1.3), encoded by nwe:SAMEA3174300_1081.

Fluorobenzoate degradation
- 5-Fluoromuconolactone + H2O ⇌ F- + 2 H+ + Maleylacetate in the cytosol. 5-fluoromuconolactone lactonohydrolase (EC 3.1.1.45), encoded by xba:C7S18_18470.
- 4-Fluoromuconolactone + H2O ⇌ 2 H+ + F- + Maleylacetate in the cytosol. 4-fluoromuconolactone lactonohydrolase (EC 3.1.1.45), encoded by xba:C7S18_18470.

Toluene degradation
- 2-Chloro-5-methyl-cis-dienelactone + H2O ⇌ 2-Chloro-5-methylmaleylacetate + H+ in the cytosol. Dienelactone Hydrolase (EC 3.1.1.45), encoded by xba:C7S18_18470.
- 3-Chloro-2-methylmaleylacetate + H+ → 3-Chloro-2-methyldienelactone + H2O in the cytosol. Dienelactone Hydrolase (EC 3.1.1.45), encoded by xba:C7S18_18470.

superpathway of (Kdo)2-lipid A biosynthesis
- D-Ribulose5-phosphate ⇌ D-Arabinose5-phosphate in the cytosol. D-Arabinose-5-Phosphate Aldose-Ketose-Isomerase (EC 5.3.1.13), encoded by nwe:SAMEA3174300_1606.

unsaturated, even numbered fatty acid beta-oxidation
- 3-Hydroxybutanoyl-CoA ⇌ H2O + Crotonyl-CoA in the cytosol. Atech2 (EC 4.2.1.119, 4.2.1.17, 4.2.1.55), encoded by dex:HWD60_13890.

Xylene degradation
- 4-Methylcatechol + O2 → 2-Hydroxy-5-methyl-cis,cis-muconic semialdehyde + H+ in the cytosol. 4-Methylcatechol:oxygen 2,3-oxidoreductase(decyclizing) (EC 1.13.11.2), encoded by nno:NONO_c44050.
- 3-Methylcatechol + O2 → 2-Hydroxy-6-oxo-hept-2,4-dienoate + H+ in the cytosol. 3-Methylcatechol:oxygen 2,3-oxidoreductase(decyclizing) (EC 1.13.11.2), encoded by nno:NONO_c44050.

iron reduction and absorption
- 2 Fe2+ [extracellular] → 2 Fe2+ [cytosol]. RXN-9458.ce, no gene assigned.

L-proline biosynthesis II (from arginine)
- H2O + 2 H+ + Citrulline → CO2 + NH3 + Ornithine in the cytosol. Citrullinase (EC 3.5.1.20), no gene assigned.

superpathway of fatty acid biosynthesis initiation (E. coli)
- Malonyl-acyl-carrierprotein- → CO2 + Acetyl-ACP in the cytosol. Malonyl-[Acyl-Carrier-Protein] Carboxy-Lyase (EC 2.3.1.-, 2.3.1.41, 4.1.1.-), no gene assigned.

L-glutamate degradation IV
- Pyruvate + GABA → L-Alanine + 4-Oxobutanoate in the cytosol. 4-aminobutanoate:pyruvate aminotransferase (EC 2.6.1.-, 2.6.1.19, 2.6.1.96), no gene assigned.

(aminomethyl)phosphonate degradation
- H2O + PPi → 2 Phosphate + H+ in the cytosol. Diphosphate Phosphohydrolase (EC 3.6.1.1), no gene assigned.